Organism: Homo sapiens
Category: Metabolic

## Description
A triglyceride (TG, triacylglycerol, TAG, or triacylglyceride) is an ester derived from glycerol and three fatty acids. Triglycerides are the main constituents of body fat in humans and other animals, as well as vegetable fat. They are also present in the blood to enable the bidirectional transference of adipose fat and blood glucose from the liver, and are a major component of human skin oils. (Wikipedia) De novo biosynthesis of triglycerides is also known as the phosphatidic acid pathway, and it is mainly associated with the liver and adipose tissue. All membrane-localized enzymes are coloured dark green in the image. First, dihydroxyacetone phosphate (or glycerone phosphate) from glycolysis is used by the cytosolic enzyme glycerol-3-phosphate dehydrogenase [NAD(+)] to synthesize sn-glycerol 3-phosphate. Second, the mitochondrial outer membrane enzyme glycerol-3-phosphate acyltransferase esterifies an acyl-group to the sn-1 position of sn-glycerol 3-phosphate to form 1-acyl-sn-glycerol 3-phosphate (lysophosphatidic acid or LPA). The next three steps are localized to the endoplasmic reticulum membrane. The enzyme 1-acyl-sn-glycerol-3-phosphate acyltransferase converts LPA into phosphatidic acid (1,2-diacyl-sn-glycerol 3-phosphate) by esterifying an acyl-group to the sn-2 position of the glycerol backbone. Next, magnesium-dependent phosphatidate phosphatase catalyzes the conversion of phosphatidic acid into diacylglycerol. Last, the enzyme diacylglycerol O-acyltransferase synthesizes triacylglycerol from diacylglycerol and a fatty acyl-CoA.

## Reactions
1. NADH + Dihydroxyacetone phosphate + Hydrogen Ion => NAD + Glycerol 3-phosphate; catalyst: Glycerol-3-phosphate dehydrogenase [NAD(+)], cytoplasmic (GPD1)
2. Gondoyl-CoA + Glycerol 3-phosphate => Coenzyme A + LPA(20:1(11Z)/0:0); catalyst: Glycerol-3-phosphate acyltransferase 1, mitochondrial (GPAM)
3. LPA(20:1(11Z)/0:0) + Docosadienoyl-CoA => Coenzyme A + PA(20:1(11Z)/22:2(13Z,16Z)); catalyst: 1-acyl-sn-glycerol-3-phosphate acyltransferase alpha (AGPAT1)
4. PA(20:1(11Z)/22:2(13Z,16Z)) + Water => DG(20:1(11Z)/22:2(13Z,16Z)/0:0) + Phosphate; catalyst: Phosphatidate phosphatase LPIN1 (LPIN1)
5. Clupanodonoyl-CoA + DG(20:1(11Z)/22:2(13Z,16Z)/0:0) => Coenzyme A + TG(20:1(11Z)/22:2(13Z,16Z)/22:5(7Z,10Z,13Z,16Z,19Z)); catalyst: Diacylglycerol O-acyltransferase 1 (DGAT1)

## Linked pathways
Glycolysis via Dihydroxyacetone phosphate

## Proteins
Glycerol-3-phosphate acyltransferase 1, mitochondrial (GPAM, Q9HCL2); Glycerol-3-phosphate dehydrogenase [NAD(+)], cytoplasmic (GPD1, P21695); 1-acyl-sn-glycerol-3-phosphate acyltransferase alpha (AGPAT1, Q99943); Diacylglycerol O-acyltransferase 1 (DGAT1, O75907); Phosphatidate phosphatase LPIN1 (LPIN1, Q14693)

## Metabolites
Clupanodonoyl-CoA; Coenzyme A; DG(20:1(11Z)/22:2(13Z,16Z)/0:0); Dihydroxyacetone phosphate; Docosadienoyl-CoA; Glycerol 3-phosphate; Gondoyl-CoA; Hydrogen Ion; LPA(20:1(11Z)/0:0); NAD; NADH; PA(20:1(11Z)/22:2(13Z,16Z)); Phosphate; TG(20:1(11Z)/22:2(13Z,16Z)/22:5(7Z,10Z,13Z,16Z,19Z)); Water

## References
PMID 18238778, PMID 21873652, PMID 16214399, PMID 8944226, PMID 24549054, PMID 7772607, PMID 14702039, PMID 17974005

Pathway: De Novo Triacylglycerol Biosynthesis TG(20:1(11Z)/22:2(13Z,16Z)/22:5(7Z,10Z,13Z,16Z,19Z)) (SMP0022864, PW023739)